YL44 (AGStecher/OMM12-Resource): flavin biosynthesis I (bacteria and plants)
Organism: Akkermansia muciniphila
5 reactions and 2 genes.

1. GTP 7,8-8,9-dihydrolase (diphosphate-forming), EC 3.5.4.25
   3 H2O + GTP → PPi + 3 H+ + Formate + 2,5-Diamino-6-(5'-phosphoribosylamino)-4-pyrimidineone  (cytosol)
   Genes: QQR32557_1
   KEGG R00425; MetaNetX MNXR100455

2. 2,5-Diamino-6-hydroxy-4-(5-phosphoribosylamino)-pyrimidine 2-aminohydrolase, EC 3.5.4.26
   H2O + H+ + 2,5-Diamino-6-(5'-phosphoribosylamino)-4-pyrimidineone → NH3 + 5-Amino-6--5-phosphoribosylaminouracil  (cytosol)
   Genes: QQR32971_1
   KEGG R03459; MetaNetX MNXR97435

3. 5-amino-6-(5-phosphoribitylamino)uracil:NADP+ 1'-oxidoreductase, EC 1.1.1.193
   NADP + 5-Amino-6--5-phosphoribitylaminouracil ⇌ H+ + NADPH + 5-Amino-6--5-phosphoribosylaminouracil  (cytosol)
   Genes: QQR32971_1
   KEGG R03458; MetaNetX MNXR95898

4. D-ribulose 5-phosphate formate-lyase (L-3,4-dihydroxybutan-2-one 4-phosphate-forming), EC 4.1.99.12
   D-Ribulose5-phosphate → H+ + Formate + 3-4-dihydroxy-2-butanone4-phosphate  (cytosol)
   Genes: QQR32557_1
   KEGG R07281; MetaNetX MNXR97178

5. 2,5-diamino-6-ribitylamino-4(3H)-pyrimidinone 5'-phosphate deaminase, EC 3.5.4.26
   H2O + H+ + 2,5-diamino-6-ribitylamino-4(3H)-pyrimidinone 5'-phosphate → NH3 + 5-Amino-6--5-phosphoribitylaminouracil  (cytosol)
   Genes: QQR32971_1
   KEGG R09377; MetaNetX MNXR112805